One subsystem of Lactobacillus plantarum strain RI-113 (Tjmoutinho/Lactobacillus), a genome-scale metabolic model of Lactiplantibacillus plantarum: 7 reactions and 6 genes.
The model file names no subsystems; reactions are grouped by the subsystem or pathway that their identifiers have in BiGG, VMH, KEGG or MetaCyc, so a group may be only a fragment of its pathway.

1. rxn04723, EC 1.2.1.-
   H2O + NAD + 3-Methylsalicylaldehyde <-> NADH + 2 H+ + 3-Methylsalicylate  (cytosol)
   Genes: 1590_._384_._peg_._479

2. (2-naphthyl)methanol:NAD+ oxidoreductase, EC 1.1.1.1
   NAD + (2-Naphthyl)methanol <-> NADH + H+ + 2-Naphthaldehyde  (cytosol)
   Genes: 1590_._384_._peg_._1198 or 1590_._384_._peg_._237 or 1590_._384_._peg_._2407 or 1590_._384_._peg_._2712 or 1590_._384_._peg_._79

3. rxn04737, EC 1.2.1.-
   H2O + NAD + 2-Naphthaldehyde <-> NADH + 2 H+ + 2-Naphthoic acid  (cytosol)
   Genes: 1590_._384_._peg_._479

4. salicylaldehyde:NAD+ oxidoreductase, EC 1.2.1.-, 1.2.1.65
   H2O + NAD + Salicylaldehyde <-> NADH + 2 H+ + SALC  (cytosol)
   Genes: 1590_._384_._peg_._479

5. 1-hydroxymethylnaphthalene:NAD+ oxidoreductase, EC 1.1.1.1
   NAD + 1-Naphthalenemethanol <-> NADH + H+ + 1-Naphthaldehyde  (cytosol)
   Genes: 1590_._384_._peg_._1198 or 1590_._384_._peg_._237 or 1590_._384_._peg_._2407 or 1590_._384_._peg_._2712 or 1590_._384_._peg_._79

6. rxn04727, EC 1.2.1.-
   H2O + NAD + 1-Naphthaldehyde <-> NADH + 2 H+ + 1-Naphthoic acid  (cytosol)
   Genes: 1590_._384_._peg_._479

7. rxn04744, EC 1.2.1.-
   H2O + NAD + 4-Hydroxymethylsalicylaldehyde <-> NADH + 2 H+ + 4-Hydroxymethylsalicylate  (cytosol)
   Genes: 1590_._384_._peg_._479

Subsystem: Naphthalene degradation